Lachnobacterium_bovis_NK4B19_[LacbovNK4B19_FD]-draft (thh32/MiMiC2): formaldehyde assimilation II (assimilatory RuMP Cycle)
Organism: Lachnobacterium bovis NK4B19
26 reactions and 4 genes.

1. ATP:D-tagatose-6-phosphate 1-phosphotransferase, EC 2.7.1.11
   ATP + D-Tagatose 6-phosphate → H+ + ADP + D-Tagatose 1,6-biphosphate  (cytosol)
   Genes: scaffold00004_104682_105689 or scaffold00029_8397_7519

2. CTP:D-Tagatose 6-phosphate 1-phosphotransferase, EC 2.7.1.11
   CTP + D-Tagatose 6-phosphate → H+ + CDP + D-Tagatose 1,6-biphosphate  (cytosol)
   Genes: scaffold00004_104682_105689 or scaffold00029_8397_7519

3. UTP:D-Tagatose 6-phosphate 1-phosphotransferase, EC 2.7.1.11
   UTP + D-Tagatose 6-phosphate → H+ + UDP + D-Tagatose 1,6-biphosphate  (cytosol)
   Genes: scaffold00004_104682_105689 or scaffold00029_8397_7519

4. ITP:D-Tagatose 6-phosphate 1-phosphotransferase, EC 2.7.1.11
   ITP + D-Tagatose 6-phosphate → H+ + IDP + D-Tagatose 1,6-biphosphate  (cytosol)
   Genes: scaffold00004_104682_105689 or scaffold00029_8397_7519

5. CTP:D-fructose-6-phosphate 1-phosphotransferase, EC 2.7.1.11
   CTP + 6-O-phosphonato-beta-D-fructofuranose → H+ + CDP + 1,6-di-O-phosphonato-beta-D-fructofuranose  (cytosol)
   Genes: scaffold00004_104682_105689 or scaffold00029_8397_7519

6. UTP:D-fructose-6-phosphate 1-phosphotransferase, EC 2.7.1.11
   UTP + 6-O-phosphonato-beta-D-fructofuranose → H+ + UDP + 1,6-di-O-phosphonato-beta-D-fructofuranose  (cytosol)
   Genes: scaffold00004_104682_105689 or scaffold00029_8397_7519

7. ITP:D-fructose-6-phosphate 1-phosphotransferase, EC 2.7.1.11
   ITP + 6-O-phosphonato-beta-D-fructofuranose → H+ + IDP + 1,6-di-O-phosphonato-beta-D-fructofuranose  (cytosol)
   Genes: scaffold00004_104682_105689 or scaffold00029_8397_7519

8. ATP:D-fructose-6-phosphate 1-phosphotransferase, EC 2.7.1.11
   ATP + 6-O-phosphonato-beta-D-fructofuranose → H+ + ADP + 1,6-di-O-phosphonato-beta-D-fructofuranose  (cytosol)
   Genes: scaffold00004_104682_105689 or scaffold00029_8397_7519

9. ATP:D-fructose-6-phosphate 1-phosphotransferase, EC 2.7.1.11
   ATP + D-fructose-6-phosphate → H+ + ADP + D-fructose-1,6-bisphosphate  (cytosol)
   Genes: scaffold00004_104682_105689 or scaffold00029_8397_7519

10. CTP:D-fructose-6-phosphate 1-phosphotransferase, EC 2.7.1.11
   CTP + D-fructose-6-phosphate → H+ + CDP + D-fructose-1,6-bisphosphate  (cytosol)
   Genes: scaffold00004_104682_105689 or scaffold00029_8397_7519

11. UTP:D-fructose-6-phosphate 1-phosphotransferase, EC 2.7.1.11
   UTP + D-fructose-6-phosphate → H+ + UDP + D-fructose-1,6-bisphosphate  (cytosol)
   Genes: scaffold00004_104682_105689 or scaffold00029_8397_7519

12. ITP:D-fructose-6-phosphate 1-phosphotransferase, EC 2.7.1.11
   ITP + D-fructose-6-phosphate → H+ + IDP + D-fructose-1,6-bisphosphate  (cytosol)
   Genes: scaffold00004_104682_105689 or scaffold00029_8397_7519

13. D-Fructose 6-phosphate:D-glyceraldehyde-3-phosphate glycolaldehyde transferase, EC 2.2.1.1
   D-fructose-6-phosphate + Glyceraldehyde3-phosphate ⇌ D-Xylulose5-phosphate + D-Erythrose4-phosphate  (cytosol)
   Genes: scaffold00015_43513_42599

14. Sedoheptulose-7-phosphate:D-glyceraldehyde-3-phosphate glycolaldehyde transferase, EC 2.2.1.1
   Glyceraldehyde3-phosphate + Sedoheptulose7-phosphate ⇌ ribose-5-phosphate + D-Xylulose5-phosphate  (cytosol)
   Genes: scaffold00015_43513_42599

15. sedoheptulose-7-phosphate:D-glyceraldehyde-3-phosphate glycolaldehydetransferase, EC 2.2.1.1
   ribose-5-phosphate + Aminofructose 6-phosphate ⇌ Sedoheptulose7-phosphate + Iminoerythrose 4-phosphate  (cytosol)
   Genes: scaffold00015_43513_42599

16. sedoheptulose-7-phosphate:D-glyceraldehyde-3-phosphate glyceronetransferase, EC 2.2.1.2
   Glyceraldehyde3-phosphate + Sedoheptulose7-phosphate ⇌ D-fructose-6-phosphate + D-Erythrose4-phosphate  (cytosol)
   Genes: scaffold00015_45195_44563

17. beta-D-Fructose 6-phosphate:D-glyceraldehyde-3-phosphate glycolaldehyde transferase, EC 2.2.1.1
   Glyceraldehyde3-phosphate + 6-O-phosphonato-beta-D-fructofuranose ⇌ D-Xylulose5-phosphate + D-Erythrose4-phosphate  (cytosol)
   Genes: scaffold00015_43513_42599

18. D-xylulose-5-phosphate:thiamin diphosphate glycolaldehydetransferase, EC 2.2.1.1
   TPP + D-Xylulose5-phosphate ⇌ Glyceraldehyde3-phosphate + 2-(1,2-Dihydroxyethyl)-TPP  (cytosol)
   Genes: scaffold00015_43513_42599

19. Sedoheptulose-7-phosphate:D-glyceraldehyde-3-phosphate glycolaldehyde transferase, EC 2.2.1.1
   Glyceraldehyde3-phosphate + Sedoheptulose7-phosphate ⇌ D-Xylulose5-phosphate + alpha-D-Ribose 5-phosphate  (cytosol)
   Genes: scaffold00015_43513_42599

20. sedoheptulose-7-phosphate:D-glyceraldehyde-3-phosphate glycolaldehydetransferase, EC 2.2.1.1
   Aminofructose 6-phosphate + alpha-D-Ribose 5-phosphate ⇌ Sedoheptulose7-phosphate + Iminoerythrose 4-phosphate  (cytosol)
   Genes: scaffold00015_43513_42599

21. ATP:Sedoheptulose 7-phosphate 1-phosphotransferase, EC 2.7.1.11
   ATP + Sedoheptulose7-phosphate → H+ + ADP + Sedoheptulose 1,7-bisphosphate  (cytosol)
   Genes: scaffold00004_104682_105689 or scaffold00029_8397_7519

22. CTP:Sedoheptulose 7-phosphate 1-phosphotransferase, EC 2.7.1.11
   CTP + Sedoheptulose7-phosphate → H+ + CDP + Sedoheptulose 1,7-bisphosphate  (cytosol)
   Genes: scaffold00004_104682_105689 or scaffold00029_8397_7519

23. UTP:Sedoheptulose 7-phosphate 1-phosphotransferase, EC 2.7.1.11
   UTP + Sedoheptulose7-phosphate → H+ + UDP + Sedoheptulose 1,7-bisphosphate  (cytosol)
   Genes: scaffold00004_104682_105689 or scaffold00029_8397_7519

24. ITP:Sedoheptulose 7-phosphate 1-phosphotransferase, EC 2.7.1.11
   ITP + Sedoheptulose7-phosphate → H+ + IDP + Sedoheptulose 1,7-bisphosphate  (cytosol)
   Genes: scaffold00004_104682_105689 or scaffold00029_8397_7519

25. D-Sedoheptulose-7-phosphate:thiamin diphosphate glycolaldehydetransferase, EC 2.2.1.1
   TPP + Sedoheptulose7-phosphate ⇌ ribose-5-phosphate + 2-(1,2-Dihydroxyethyl)-TPP  (cytosol)
   Genes: scaffold00015_43513_42599

26. D-Sedoheptulose-7-phosphate:thiamin diphosphate glycolaldehydetransferase, EC 2.2.1.1
   TPP + Sedoheptulose7-phosphate ⇌ 2-(1,2-Dihydroxyethyl)-TPP + alpha-D-Ribose 5-phosphate  (cytosol)
   Genes: scaffold00015_43513_42599